Male whole body metabolic reconstruction, Harvetta. (Digital-Metabolic-Twin-Centre/gpuGEM): Transport, biofluid (part 20 of 78)
Organism: Homo sapiens
19248 reactions and 3 genes.

4664. Exchange of Prostaglandin I2 (from[e] toblood) (Muscle_EX_prostgi2(e)_[bc])
   Prostaglandin I2 [extracellular space] <=> Prostaglandin I2 [bc]

4665. Exchange of Prostaglandin I2 (from[e] toblood) (Platelet_EX_prostgi2(e)_[bc])
   Prostaglandin I2 [extracellular space] <=> Prostaglandin I2 [bc]

4666. Colon_EX_prostgi2(e)_[bc]
   Prostaglandin I2 [bc] => Prostaglandin I2 [extracellular space]

4667. Exchange of CDP (from[e] toblood) (Liver_EX_cdp(e)_[bc])
   CDP [extracellular space] <=> CDP [bc]

4668. Exchange of CDP (from[e] toblood) (Adipocytes_EX_cdp(e)_[bc])
   CDP [extracellular space] <=> CDP [bc]

4669. Exchange of CDP (from[e] toblood) (Breast_EX_cdp(e)_[bc])
   CDP [extracellular space] <=> CDP [bc]

4670. Kidney_EX_cdp(e)_[bc]
   CDP [bc] => CDP [extracellular space]

4671. Exchange of Xanthurenic Acid (from[e] toblood) (Liver_EX_C02470(e)_[bc])
   Xanthurenic acid [extracellular space] <=> Xanthurenic acid [bc]

4672. Exchange of Xanthurenic Acid (frombloodto[e] (Kidney_EX_C02470(e)_[bc])
   Xanthurenic acid [bc] => Xanthurenic acid [extracellular space]

4673. Exchange of Xanthurenic Acid (from[e] toblood) (Kidney_EX_C02470(e)_[u])
   Xanthurenic acid [extracellular space] => Xanthurenic acid [compartment u]

4674. Exchange of Xanthurenic Acid (from[e] toblood) (Spleen_EX_C02470(e)_[bc])
   Xanthurenic acid [extracellular space] <=> Xanthurenic acid [bc]

4675. Exchange of Xanthurenic Acid (from[e] toblood) (Adipocytes_EX_C02470(e)_[bc])
   Xanthurenic acid [extracellular space] <=> Xanthurenic acid [bc]

4676. Exchange of Xanthurenic Acid (from[e] toblood) (Retina_EX_C02470(e)_[bc])
   Xanthurenic acid [extracellular space] <=> Xanthurenic acid [bc]

4677. Exchange of Xanthurenic Acid (from[e] toblood) (Heart_EX_C02470(e)_[bc])
   Xanthurenic acid [extracellular space] <=> Xanthurenic acid [bc]

4678. Exchange of Xanthurenic Acid (from[e] toblood) (Ovary_EX_C02470(e)_[bc])
   Xanthurenic acid [extracellular space] <=> Xanthurenic acid [bc]

4679. Exchange of Xanthurenic Acid (from[e] toblood) (Breast_EX_C02470(e)_[bc])
   Xanthurenic acid [extracellular space] <=> Xanthurenic acid [bc]

4680. Exchange of Xanthurenic Acid (from[e] toblood) (Bcells_EX_C02470(e)_[bc])
   Xanthurenic acid [extracellular space] <=> Xanthurenic acid [bc]

4681. Exchange of Xanthurenic Acid (from[e] toblood) (Muscle_EX_C02470(e)_[bc])
   Xanthurenic acid [extracellular space] <=> Xanthurenic acid [bc]

4682. Exchange of Xanthurenic Acid (from[e] toblood) (Agland_EX_C02470(e)_[bc])
   Xanthurenic acid [extracellular space] <=> Xanthurenic acid [bc]

4683. Exchange of Xanthurenic Acid (from[e] toblood) (Uterus_EX_C02470(e)_[bc])
   Xanthurenic acid [extracellular space] <=> Xanthurenic acid [bc]

4684. BBB_C02470[CSF]upt
   Xanthurenic acid [bc] => Xanthurenic acid [csf]

4685. Exchange of Xanthurenic Acid (from[e] tocerebrospinal fluid) (Brain_EX_C02470(e)_[csf])
   Xanthurenic acid [extracellular space] <=> Xanthurenic acid [csf]

4686. Export ofC02470[csf] from CSF to blood via lyymph (BBB_C02470[CSF]exp)
   Xanthurenic acid [csf] => Xanthurenic acid [bc]

4687. Exchange of Chenodeoxycholate (from[e] toblood) (Liver_EX_C02528(e)_[bc])
   Chenodeoxycholic acid [extracellular space] <=> Chenodeoxycholic acid [bc]

4688. Exchange of Chenodeoxycholate (from[e] toblood) (Lung_EX_C02528(e)_[bc])
   Chenodeoxycholic acid [extracellular space] <=> Chenodeoxycholic acid [bc]

4689. Exchange of Chenodeoxycholate (from[e] toblood) (Ovary_EX_C02528(e)_[bc])
   Chenodeoxycholic acid [extracellular space] <=> Chenodeoxycholic acid [bc]

4690. Kidney_EX_C02528(e)_[bc]
   Chenodeoxycholic acid [bc] => Chenodeoxycholic acid [extracellular space]

4691. Exchange of Chenodeoxycholate (from[e] toblood) (Kidney_EX_C02528(e)_[u])
   Chenodeoxycholic acid [extracellular space] => Chenodeoxycholic acid [compartment u]

4692. Chenodeoxycholic acid exchange (BBB_C02528[CSF]upt)
   Chenodeoxycholic acid [bc] => Chenodeoxycholic acid [csf]

4693. Brain_EX_C02528(e)_[csf]
   Chenodeoxycholic acid [extracellular space] <=> Chenodeoxycholic acid [csf]

4694. Export ofC02528[csf] from CSF to blood via lyymph (BBB_C02528[CSF]exp)
   Chenodeoxycholic acid [csf] => Chenodeoxycholic acid [bc]

4695. Exchange of Tauroursodeoxycholate (from[e] toblood) (Liver_EX_HC02195(e)_[bc])
   Tauroursodeoxycholate [extracellular space] <=> Tauroursodeoxycholate [bc]

4696. Kidney_EX_HC02195(e)_[bc]
   Tauroursodeoxycholate [bc] => Tauroursodeoxycholate [extracellular space]

4697. Kidney_EX_HC02195(e)_[u]
   Tauroursodeoxycholate [extracellular space] => Tauroursodeoxycholate [compartment u]

4698. Formation of TauroursodeoxycholateTransport of Bile Acid, Tauroursodeoxycholate, Active Transport (BBB) (BBB_HC02195[CSF]upt)
   Tauroursodeoxycholate [bc] => Tauroursodeoxycholate [csf]

4699. Brain_EX_HC02195(e)_[csf]
   Tauroursodeoxycholate [extracellular space] <=> Tauroursodeoxycholate [csf]

4700. Formation of TauroursodeoxycholateTransport of Bile Acid, Tauroursodeoxycholate, Active Transport (BBB) (BBB_HC02195[CSF]exp)
   Tauroursodeoxycholate [csf] => Tauroursodeoxycholate [bc]

4701. Colon_EX_HC02195(e)_[bc]
   Tauroursodeoxycholate [bc] => Tauroursodeoxycholate [extracellular space]

4702. Pancreas_EX_HC02195(e)_[bc]
   Tauroursodeoxycholate [bc] => Tauroursodeoxycholate [extracellular space]

4703. Lung_EX_HC02195(e)_[bc]
   Tauroursodeoxycholate [extracellular space] <=> Tauroursodeoxycholate [bc]

4704. Urinarybladder_EX_HC02195(e)_[bc]
   Tauroursodeoxycholate [extracellular space] <=> Tauroursodeoxycholate [bc]

4705. sIEC_EX_HC02195(e)_[bc]
   Tauroursodeoxycholate [bc] => Tauroursodeoxycholate [extracellular space]

4706. Exchange of Glycoursodeoxycholate (from[e] toblood) (Liver_EX_HC02196(e)_[bc])
   Glycoursodeoxycholic acid [extracellular space] <=> Glycoursodeoxycholic acid [bc]

4707. Kidney_EX_HC02196(e)_[bc]
   Glycoursodeoxycholic acid [bc] => Glycoursodeoxycholic acid [extracellular space]

4708. Kidney_EX_HC02196(e)_[u]
   Glycoursodeoxycholic acid [extracellular space] => Glycoursodeoxycholic acid [compartment u]

4709. Formation of GlycoursodeoxycholateTransport of Bile Acid, Glycoursodeoxycholate, Active Transport (BBB) (BBB_HC02196[CSF]upt)
   Glycoursodeoxycholic acid [bc] => Glycoursodeoxycholic acid [csf]

4710. Brain_EX_HC02196(e)_[csf]
   Glycoursodeoxycholic acid [extracellular space] <=> Glycoursodeoxycholic acid [csf]

4711. Formation of GlycoursodeoxycholateTransport of Bile Acid, Glycoursodeoxycholate, Active Transport (BBB) (BBB_HC02196[CSF]exp)
   Glycoursodeoxycholic acid [csf] => Glycoursodeoxycholic acid [bc]

4712. Colon_EX_HC02196(e)_[bc]
   Glycoursodeoxycholic acid [bc] => Glycoursodeoxycholic acid [extracellular space]

4713. Pancreas_EX_HC02196(e)_[bc]
   Glycoursodeoxycholic acid [bc] => Glycoursodeoxycholic acid [extracellular space]

4714. Lung_EX_HC02196(e)_[bc]
   Glycoursodeoxycholic acid [extracellular space] <=> Glycoursodeoxycholic acid [bc]

4715. sIEC_EX_HC02196(e)_[bc]
   Glycoursodeoxycholic acid [bc] => Glycoursodeoxycholic acid [extracellular space]

4716. Exchange of Sulfochenodeoxycholate (from[e] toblood) (Liver_EX_HC02220(e)_[bc])
   Sulfochenodeoxycholate [extracellular space] <=> Sulfochenodeoxycholate [bc]

4717. Exchange of Sulfochenodeoxycholate (frombloodto[e] (Gall_EX_HC02220(e)_[bc])
   Sulfochenodeoxycholate [bc] => Sulfochenodeoxycholate [extracellular space]

4718. Exchange of Sulfochenodeoxycholate (frombloodto[e] (Kidney_EX_HC02220(e)_[bc])
   Sulfochenodeoxycholate [bc] => Sulfochenodeoxycholate [extracellular space]

4719. Exchange of Sulfochenodeoxycholate (from[e] toblood) (Kidney_EX_HC02220(e)_[u])
   Sulfochenodeoxycholate [extracellular space] => Sulfochenodeoxycholate [compartment u]

4720. Formation of SulfochenodeoxycholateTransport of Bile Acid, Sulfochenodeoxycholate, Active TransportHC02220t (BBB) (BBB_HC02220[CSF]upt)
   Sulfochenodeoxycholate [bc] => Sulfochenodeoxycholate [csf]

4721. Exchange of Sulfochenodeoxycholate (from[e] tocerebrospinal fluid) (Brain_EX_HC02220(e)_[csf])
   Sulfochenodeoxycholate [extracellular space] <=> Sulfochenodeoxycholate [csf]

4722. Formation of SulfochenodeoxycholateTransport of Bile Acid, Sulfochenodeoxycholate, Active TransportHC02220t (BBB) (BBB_HC02220[CSF]exp)
   Sulfochenodeoxycholate [csf] => Sulfochenodeoxycholate [bc]

4723. Colon_EX_HC02220(e)_[bc]
   Sulfochenodeoxycholate [bc] => Sulfochenodeoxycholate [extracellular space]

4724. Pancreas_EX_HC02220(e)_[bc]
   Sulfochenodeoxycholate [bc] => Sulfochenodeoxycholate [extracellular space]

4725. Lung_EX_HC02220(e)_[bc]
   Sulfochenodeoxycholate [extracellular space] <=> Sulfochenodeoxycholate [bc]

4726. Skin_EX_HC02220(e)_[bc]
   Sulfochenodeoxycholate [extracellular space] <=> Sulfochenodeoxycholate [bc]

4727. Agland_EX_HC02220(e)_[bc]
   Sulfochenodeoxycholate [extracellular space] <=> Sulfochenodeoxycholate [bc]

4728. RBC_EX_HC02220(e)_[bc]
   Sulfochenodeoxycholate [extracellular space] <=> Sulfochenodeoxycholate [bc]

4729. Muscle_EX_HC02220(e)_[bc]
   Sulfochenodeoxycholate [extracellular space] <=> Sulfochenodeoxycholate [bc]

4730. Urinarybladder_EX_HC02220(e)_[bc]
   Sulfochenodeoxycholate [extracellular space] <=> Sulfochenodeoxycholate [bc]

4731. Cervix_EX_HC02220(e)_[bc]
   Sulfochenodeoxycholate [extracellular space] <=> Sulfochenodeoxycholate [bc]

4732. sIEC_EX_HC02220(e)_[bc]
   Sulfochenodeoxycholate [bc] => Sulfochenodeoxycholate [extracellular space]

4733. Exchange of Prostaglandin-E3 (from[e] toblood) (Liver_EX_HC02213(e)_[bc])
   Prostaglandin E3 [extracellular space] <=> Prostaglandin E3 [bc]

4734. Exchange of Prostaglandin-E3 (frombloodto[e] (Kidney_EX_HC02213(e)_[bc])
   Prostaglandin E3 [bc] => Prostaglandin E3 [extracellular space]

4735. Exchange of Prostaglandin-E3 (from[e] toblood) (Kidney_EX_HC02213(e)_[u])
   Prostaglandin E3 [extracellular space] => Prostaglandin E3 [compartment u]

4736. Transport ofHC02213[csf] into CSF across blood-brain-barrier (BBB_HC02213[CSF]upt)
   Prostaglandin E3 [bc] => Prostaglandin E3 [csf]

4737. Exchange of Prostaglandin-E3 (from[e] tocerebrospinal fluid) (Brain_EX_HC02213(e)_[csf])
   Prostaglandin E3 [extracellular space] <=> Prostaglandin E3 [csf]

4738. BBB_HC02213[CSF]exp
   Prostaglandin E3 [csf] => Prostaglandin E3 [bc]

4739. Exchange of Prostaglandin-E3 (from[e] toblood) (Skin_EX_HC02213(e)_[bc])
   Prostaglandin E3 [extracellular space] <=> Prostaglandin E3 [bc]

4740. Exchange of Prostaglandin-E3 (from[e] toblood) (Urinarybladder_EX_HC02213(e)_[bc])
   Prostaglandin E3 [extracellular space] <=> Prostaglandin E3 [bc]

4741. Exchange of Prostaglandin-E3 (from[e] toblood) (Stomach_EX_HC02213(e)_[bc])
   Prostaglandin E3 [extracellular space] <=> Prostaglandin E3 [bc]

4742. Exchange of Prostaglandin-E3 (from[e] toblood) (Ovary_EX_HC02213(e)_[bc])
   Prostaglandin E3 [extracellular space] <=> Prostaglandin E3 [bc]

4743. Exchange of Prostaglandin-E3 (from[e] toblood) (Uterus_EX_HC02213(e)_[bc])
   Prostaglandin E3 [extracellular space] <=> Prostaglandin E3 [bc]

4744. Exchange of Prostaglandin-E3 (from[e] toblood) (Breast_EX_HC02213(e)_[bc])
   Prostaglandin E3 [extracellular space] <=> Prostaglandin E3 [bc]

4745. Colon_EX_HC02213(e)_[bc]
   Prostaglandin E3 [bc] => Prostaglandin E3 [extracellular space]

4746. Platelet_EX_HC02213(e)_[bc]
   Prostaglandin E3 [extracellular space] <=> Prostaglandin E3 [bc]

4747. Exchange of Kinetensin (from[e] toblood) (Liver_EX_CE5786(e)_[bc])
   Kinetensin [extracellular space] <=> Kinetensin [bc]

4748. Exchange of Kinetensin (from[e] toblood) (Agland_EX_CE5786(e)_[bc])
   Kinetensin [extracellular space] <=> Kinetensin [bc]

4749. Exchange of Kinetensin (from[e] toblood) (Urinarybladder_EX_CE5786(e)_[bc])
   Kinetensin [extracellular space] <=> Kinetensin [bc]

4750. Exchange of Kinetensin (from[e] toblood) (Bcells_EX_CE5786(e)_[bc])
   Kinetensin [extracellular space] <=> Kinetensin [bc]

4751. Exchange of Kinetensin (from[e] toblood) (CD4Tcells_EX_CE5786(e)_[bc])
   Kinetensin [extracellular space] <=> Kinetensin [bc]

4752. Exchange of Kinetensin (from[e] toblood) (Monocyte_EX_CE5786(e)_[bc])
   Kinetensin [extracellular space] <=> Kinetensin [bc]

4753. Exchange of Kinetensin (from[e] toblood) (Platelet_EX_CE5786(e)_[bc])
   Kinetensin [extracellular space] <=> Kinetensin [bc]

4754. Exchange of Kinetensin (from[e] toblood) (Muscle_EX_CE5786(e)_[bc])
   Kinetensin [extracellular space] <=> Kinetensin [bc]

4755. Lung_EX_CE5786(e)_[bc]
   Kinetensin [extracellular space] <=> Kinetensin [bc]

4756. Pthyroidgland_EX_CE5786(e)_[bc]
   Kinetensin [extracellular space] <=> Kinetensin [bc]

4757. Stomach_EX_CE5786(e)_[bc]
   Kinetensin [extracellular space] <=> Kinetensin [bc]

4758. Ovary_EX_CE5786(e)_[bc]
   Kinetensin [extracellular space] <=> Kinetensin [bc]

4759. Breast_EX_CE5786(e)_[bc]
   Kinetensin [extracellular space] <=> Kinetensin [bc]

4760. Kidney_EX_CE5786(e)_[bc]
   Kinetensin [bc] => Kinetensin [extracellular space]

4761. Exchange of Kinetensin 1-8 (from[e] toblood) (Liver_EX_CE5789(e)_[bc])
   Kinetensin 1-8 [extracellular space] <=> Kinetensin 1-8 [bc]

4762. Exchange of Kinetensin 1-8 (from[e] toblood) (Lung_EX_CE5789(e)_[bc])
   Kinetensin 1-8 [extracellular space] <=> Kinetensin 1-8 [bc]

4763. Exchange of Kinetensin 1-8 (from[e] toblood) (Agland_EX_CE5789(e)_[bc])
   Kinetensin 1-8 [extracellular space] <=> Kinetensin 1-8 [bc]

4764. Exchange of Kinetensin 1-8 (from[e] toblood) (Urinarybladder_EX_CE5789(e)_[bc])
   Kinetensin 1-8 [extracellular space] <=> Kinetensin 1-8 [bc]

4765. Exchange of Kinetensin 1-8 (from[e] toblood) (Pthyroidgland_EX_CE5789(e)_[bc])
   Kinetensin 1-8 [extracellular space] <=> Kinetensin 1-8 [bc]

4766. Exchange of Kinetensin 1-8 (from[e] toblood) (Stomach_EX_CE5789(e)_[bc])
   Kinetensin 1-8 [extracellular space] <=> Kinetensin 1-8 [bc]

4767. Exchange of Kinetensin 1-8 (from[e] toblood) (Ovary_EX_CE5789(e)_[bc])
   Kinetensin 1-8 [extracellular space] <=> Kinetensin 1-8 [bc]

4768. Exchange of Kinetensin 1-8 (from[e] toblood) (Breast_EX_CE5789(e)_[bc])
   Kinetensin 1-8 [extracellular space] <=> Kinetensin 1-8 [bc]

4769. Exchange of Kinetensin 1-8 (from[e] toblood) (Bcells_EX_CE5789(e)_[bc])
   Kinetensin 1-8 [extracellular space] <=> Kinetensin 1-8 [bc]

4770. Exchange of Kinetensin 1-8 (from[e] toblood) (CD4Tcells_EX_CE5789(e)_[bc])
   Kinetensin 1-8 [extracellular space] <=> Kinetensin 1-8 [bc]

4771. Exchange of Kinetensin 1-8 (from[e] toblood) (Monocyte_EX_CE5789(e)_[bc])
   Kinetensin 1-8 [extracellular space] <=> Kinetensin 1-8 [bc]

4772. Exchange of Kinetensin 1-8 (from[e] toblood) (Platelet_EX_CE5789(e)_[bc])
   Kinetensin 1-8 [extracellular space] <=> Kinetensin 1-8 [bc]

4773. Exchange of Kinetensin 1-8 (from[e] toblood) (Muscle_EX_CE5789(e)_[bc])
   Kinetensin 1-8 [extracellular space] <=> Kinetensin 1-8 [bc]

4774. Kidney_EX_CE5789(e)_[bc]
   Kinetensin 1-8 [bc] => Kinetensin 1-8 [extracellular space]

4775. Exchange of N-Acylsphingosine (from[e] toblood) (Liver_EX_crm_hs(e)_[bc])
   N-Acylsphingosine [extracellular space] <=> N-Acylsphingosine [bc]

4776. Exchange of N-Acylsphingosine (frombloodto[e] (Colon_EX_crm_hs(e)_[bc])
   N-Acylsphingosine [bc] => N-Acylsphingosine [extracellular space]

4777. Exchange of N-Acylsphingosine (frombloodto[e] (Gall_EX_crm_hs(e)_[bc])
   N-Acylsphingosine [bc] => N-Acylsphingosine [extracellular space]

4778. Exchange of N-Acylsphingosine (frombloodto[e] (Kidney_EX_crm_hs(e)_[bc])
   N-Acylsphingosine [bc] => N-Acylsphingosine [extracellular space]

4779. Kidney_EX_crm_hs(e)_[u]
   N-Acylsphingosine [extracellular space] => N-Acylsphingosine [compartment u]

4780. Exchange of N-Acylsphingosine (from[e] toblood) (Lung_EX_crm_hs(e)_[bc])
   N-Acylsphingosine [extracellular space] <=> N-Acylsphingosine [bc]

4781. Exchange of N-Acylsphingosine (from[e] toblood) (Muscle_EX_crm_hs(e)_[bc])
   N-Acylsphingosine [extracellular space] <=> N-Acylsphingosine [bc]

4782. Exchange of N-Acylsphingosine (from[e] toblood) (Skin_EX_crm_hs(e)_[bc])
   N-Acylsphingosine [extracellular space] <=> N-Acylsphingosine [bc]

4783. Exchange of N-Acylsphingosine (from[e] toblood) (Adipocytes_EX_crm_hs(e)_[bc])
   N-Acylsphingosine [extracellular space] <=> N-Acylsphingosine [bc]

4784. Exchange of N-Acylsphingosine (from[e] toblood) (Retina_EX_crm_hs(e)_[bc])
   N-Acylsphingosine [extracellular space] <=> N-Acylsphingosine [bc]

4785. Exchange of N-Acylsphingosine (from[e] toblood) (Urinarybladder_EX_crm_hs(e)_[bc])
   N-Acylsphingosine [extracellular space] <=> N-Acylsphingosine [bc]

4786. Exchange of N-Acylsphingosine (from[e] toblood) (Thyroidgland_EX_crm_hs(e)_[bc])
   N-Acylsphingosine [extracellular space] <=> N-Acylsphingosine [bc]

4787. Exchange of N-Acylsphingosine (from[e] toblood) (Pthyroidgland_EX_crm_hs(e)_[bc])
   N-Acylsphingosine [extracellular space] <=> N-Acylsphingosine [bc]

4788. Exchange of N-Acylsphingosine (from[e] toblood) (Stomach_EX_crm_hs(e)_[bc])
   N-Acylsphingosine [extracellular space] <=> N-Acylsphingosine [bc]

4789. Exchange of N-Acylsphingosine (from[e] toblood) (Ovary_EX_crm_hs(e)_[bc])
   N-Acylsphingosine [extracellular space] <=> N-Acylsphingosine [bc]

4790. Exchange of N-Acylsphingosine (from[e] toblood) (Uterus_EX_crm_hs(e)_[bc])
   N-Acylsphingosine [extracellular space] <=> N-Acylsphingosine [bc]

4791. Exchange of N-Acylsphingosine (from[e] toblood) (Breast_EX_crm_hs(e)_[bc])
   N-Acylsphingosine [extracellular space] <=> N-Acylsphingosine [bc]

4792. Exchange of N-Acylsphingosine (from[e] toblood) (Cervix_EX_crm_hs(e)_[bc])
   N-Acylsphingosine [extracellular space] <=> N-Acylsphingosine [bc]

4793. Exchange of N-Acylsphingosine (from[e] toblood) (Bcells_EX_crm_hs(e)_[bc])
   N-Acylsphingosine [extracellular space] <=> N-Acylsphingosine [bc]

4794. Exchange of N-Acylsphingosine (from[e] toblood) (CD4Tcells_EX_crm_hs(e)_[bc])
   N-Acylsphingosine [extracellular space] <=> N-Acylsphingosine [bc]

4795. Exchange of N-Acylsphingosine (from[e] toblood) (Nkcells_EX_crm_hs(e)_[bc])
   N-Acylsphingosine [extracellular space] <=> N-Acylsphingosine [bc]

4796. Exchange of N-Acylsphingosine (from[e] toblood) (Monocyte_EX_crm_hs(e)_[bc])
   N-Acylsphingosine [extracellular space] <=> N-Acylsphingosine [bc]

4797. Exchange of N-Acylsphingosine (from[e] toblood) (Platelet_EX_crm_hs(e)_[bc])
   N-Acylsphingosine [extracellular space] <=> N-Acylsphingosine [bc]

4798. Exchange of N-Acylsphingosine (from[e] toblood) (RBC_EX_crm_hs(e)_[bc])
   N-Acylsphingosine [extracellular space] <=> N-Acylsphingosine [bc]

4799. Exchange of N-Acylsphingosine (from[e] toblood) (Spleen_EX_crm_hs(e)_[bc])
   N-Acylsphingosine [extracellular space] <=> N-Acylsphingosine [bc]

4800. Transport ofcrm_hs[csf] into CSF across blood-brain-barrier (BBB_CRM_HS[CSF]upt)
   N-Acylsphingosine [bc] => N-Acylsphingosine [csf]

4801. Export ofcrm_hs[csf] from CSF to blood via lyymph (BBB_CRM_HS[CSF]exp)
   N-Acylsphingosine [csf] => N-Acylsphingosine [bc]

4802. Exchange of N-Acylsphingosine (from[e] toblood) (Agland_EX_crm_hs(e)_[bc])
   N-Acylsphingosine [extracellular space] <=> N-Acylsphingosine [bc]

4803. Heart_EX_crm_hs(e)_[bc]
   N-Acylsphingosine [extracellular space] <=> N-Acylsphingosine [bc]

4804. Exchange of N-Acylsphingosine (from[e] tocerebrospinal fluid) (Brain_EX_crm_hs(e)_[csf])
   N-Acylsphingosine [extracellular space] <=> N-Acylsphingosine [csf]

4805. Scord_EX_crm_hs(e)_[csf]
   N-Acylsphingosine [extracellular space] <=> N-Acylsphingosine [csf]

4806. Exchange of Dodecanedioyl Carnitine (from[e] toblood) (Liver_EX_c12dc(e)_[bc])
   Dodecanedioyl Carnitine [extracellular space] <=> Dodecanedioyl Carnitine [bc]

4807. Kidney_EX_c12dc(e)_[bc]
   Dodecanedioyl Carnitine [bc] => Dodecanedioyl Carnitine [extracellular space]

4808. Kidney_EX_c12dc(e)_[u]
   Dodecanedioyl Carnitine [extracellular space] => Dodecanedioyl Carnitine [compartment u]

4809. Exchange of Glutaryl Carnitine (from[e] toblood) (Liver_EX_c5dc(e)_[bc])
   Glutaryl Carnitine [extracellular space] <=> Glutaryl Carnitine [bc]

4810. Exchange of Glutaryl Carnitine (frombloodto[e] (Kidney_EX_c5dc(e)_[bc])
   Glutaryl Carnitine [bc] => Glutaryl Carnitine [extracellular space]

4811. Exchange of Glutaryl Carnitine (from[e] toblood) (Kidney_EX_c5dc(e)_[u])
   Glutaryl Carnitine [extracellular space] => Glutaryl Carnitine [compartment u]

4812. Exchange of Glutaryl Carnitine (from[e] toblood) (Lung_EX_c5dc(e)_[bc])
   Glutaryl Carnitine [extracellular space] <=> Glutaryl Carnitine [bc]

4813. Exchange of Glutaryl Carnitine (from[e] toblood) (Muscle_EX_c5dc(e)_[bc])
   Glutaryl Carnitine [extracellular space] <=> Glutaryl Carnitine [bc]

4814. Exchange of Glutaryl Carnitine (from[e] toblood) (Retina_EX_c5dc(e)_[bc])
   Glutaryl Carnitine [extracellular space] <=> Glutaryl Carnitine [bc]

4815. Exchange of Glutaryl Carnitine (from[e] toblood) (Heart_EX_c5dc(e)_[bc])
   Glutaryl Carnitine [extracellular space] <=> Glutaryl Carnitine [bc]

4816. Exchange of Suberyl Carnitine (from[e] toblood) (Liver_EX_c8dc(e)_[bc])
   Suberyl Carnitine [extracellular space] <=> Suberyl Carnitine [bc]

4817. Kidney_EX_c8dc(e)_[bc]
   Suberyl Carnitine [bc] => Suberyl Carnitine [extracellular space]

4818. Kidney_EX_c8dc(e)_[u]
   Suberyl Carnitine [extracellular space] => Suberyl Carnitine [compartment u]

4819. Exchange of Docosenoic Acid (C22:1) (from[e] toblood) (Liver_EX_doco13ac(e)_[bc])
   Erucic acid [extracellular space] <=> Erucic acid [bc]

4820. Exchange of Docosenoic Acid (C22:1) (frombloodto[e] (Colon_EX_doco13ac(e)_[bc])
   Erucic acid [bc] => Erucic acid [extracellular space]

4821. Exchange of Docosenoic Acid (C22:1) (frombloodto[e] (Gall_EX_doco13ac(e)_[bc])
   Erucic acid [bc] => Erucic acid [extracellular space]

4822. Exchange of Docosenoic Acid (C22:1) (frombloodto[e] (Pancreas_EX_doco13ac(e)_[bc])
   Erucic acid [bc] => Erucic acid [extracellular space]

4823. Exchange of Docosenoic Acid (C22:1) (from[e] toblood) (Spleen_EX_doco13ac(e)_[bc])
   Erucic acid [extracellular space] <=> Erucic acid [bc]

4824. Exchange of Docosenoic Acid (C22:1) (from[e] toblood) (Muscle_EX_doco13ac(e)_[bc])
   Erucic acid [extracellular space] <=> Erucic acid [bc]

4825. Exchange of Docosenoic Acid (C22:1) (from[e] toblood) (Skin_EX_doco13ac(e)_[bc])
   Erucic acid [extracellular space] <=> Erucic acid [bc]

4826. Exchange of Docosenoic Acid (C22:1) (from[e] toblood) (Adipocytes_EX_doco13ac(e)_[bc])
   Erucic acid [extracellular space] <=> Erucic acid [bc]

4827. Exchange of Docosenoic Acid (C22:1) (from[e] toblood) (Retina_EX_doco13ac(e)_[bc])
   Erucic acid [extracellular space] <=> Erucic acid [bc]

4828. Exchange of Docosenoic Acid (C22:1) (from[e] toblood) (Heart_EX_doco13ac(e)_[bc])
   Erucic acid [extracellular space] <=> Erucic acid [bc]

4829. Exchange of Docosenoic Acid (C22:1) (from[e] toblood) (Agland_EX_doco13ac(e)_[bc])
   Erucic acid [extracellular space] <=> Erucic acid [bc]

4830. Exchange of Docosenoic Acid (C22:1) (from[e] toblood) (Urinarybladder_EX_doco13ac(e)_[bc])
   Erucic acid [extracellular space] <=> Erucic acid [bc]

4831. Exchange of Docosenoic Acid (C22:1) (from[e] toblood) (Thyroidgland_EX_doco13ac(e)_[bc])
   Erucic acid [extracellular space] <=> Erucic acid [bc]

4832. Exchange of Docosenoic Acid (C22:1) (from[e] toblood) (Pthyroidgland_EX_doco13ac(e)_[bc])
   Erucic acid [extracellular space] <=> Erucic acid [bc]

4833. Exchange of Docosenoic Acid (C22:1) (from[e] toblood) (Stomach_EX_doco13ac(e)_[bc])
   Erucic acid [extracellular space] <=> Erucic acid [bc]

4834. Exchange of Docosenoic Acid (C22:1) (from[e] toblood) (Ovary_EX_doco13ac(e)_[bc])
   Erucic acid [extracellular space] <=> Erucic acid [bc]

4835. Exchange of Docosenoic Acid (C22:1) (from[e] toblood) (Uterus_EX_doco13ac(e)_[bc])
   Erucic acid [extracellular space] <=> Erucic acid [bc]

4836. Exchange of Docosenoic Acid (C22:1) (from[e] toblood) (Breast_EX_doco13ac(e)_[bc])
   Erucic acid [extracellular space] <=> Erucic acid [bc]

4837. Exchange of Docosenoic Acid (C22:1) (from[e] toblood) (Cervix_EX_doco13ac(e)_[bc])
   Erucic acid [extracellular space] <=> Erucic acid [bc]

4838. Exchange of Docosenoic Acid (C22:1) (from[e] toblood) (Bcells_EX_doco13ac(e)_[bc])
   Erucic acid [extracellular space] <=> Erucic acid [bc]

4839. Exchange of Docosenoic Acid (C22:1) (from[e] toblood) (CD4Tcells_EX_doco13ac(e)_[bc])
   Erucic acid [extracellular space] <=> Erucic acid [bc]

4840. Exchange of Docosenoic Acid (C22:1) (from[e] toblood) (Nkcells_EX_doco13ac(e)_[bc])
   Erucic acid [extracellular space] <=> Erucic acid [bc]

4841. Exchange of Docosenoic Acid (C22:1) (from[e] toblood) (Monocyte_EX_doco13ac(e)_[bc])
   Erucic acid [extracellular space] <=> Erucic acid [bc]

4842. Exchange of Docosenoic Acid (C22:1) (from[e] toblood) (Platelet_EX_doco13ac(e)_[bc])
   Erucic acid [extracellular space] <=> Erucic acid [bc]

4843. Exchange of Docosenoic Acid (C22:1) (from[e] toblood) (RBC_EX_doco13ac(e)_[bc])
   Erucic acid [extracellular space] <=> Erucic acid [bc]

4844. Kidney_EX_doco13ac(e)_[bc]
   Erucic acid [bc] => Erucic acid [extracellular space]

4845. Kidney_EX_doco13ac(e)_[u]
   Erucic acid [extracellular space] => Erucic acid [compartment u]

4846. BBB_DOCO13AC[CSF]upt
   Erucic acid [bc] => Erucic acid [csf]

4847. Exchange of Docosenoic Acid (C22:1) (from[e] tocerebrospinal fluid) (Brain_EX_doco13ac(e)_[csf])
   Erucic acid [extracellular space] <=> Erucic acid [csf]

4848. Export ofdoco13ac[csf] from CSF to blood via lyymph (BBB_DOCO13AC[CSF]exp)
   Erucic acid [csf] => Erucic acid [bc]

4849. Lung_EX_doco13ac(e)_[bc]
   Erucic acid [extracellular space] <=> Erucic acid [bc]

4850. Scord_EX_doco13ac(e)_[csf]
   Erucic acid [extracellular space] <=> Erucic acid [csf]

4851. Exchange of Carnosine (from[e] toblood) (Liver_EX_carn(e)_[bc])
   Carnosine [extracellular space] <=> Carnosine [bc]

4852. Exchange of Carnosine (frombloodto[e] (Colon_EX_carn(e)_[bc])
   Carnosine [bc] => Carnosine [extracellular space]

4853. Exchange of Carnosine (frombloodto[e] (Pancreas_EX_carn(e)_[bc])
   Carnosine [bc] => Carnosine [extracellular space]

4854. Exchange of Carnosine (frombloodto[e] (Kidney_EX_carn(e)_[bc])
   Carnosine [bc] => Carnosine [extracellular space]

4855. Exchange of Carnosine (from[e] toblood) (Kidney_EX_carn(e)_[u])
   Carnosine [extracellular space] => Carnosine [compartment u]

4856. Exchange of Carnosine (from[e] toblood) (Muscle_EX_carn(e)_[bc])
   Carnosine [extracellular space] <=> Carnosine [bc]

4857. Exchange of Carnosine (from[e] toblood) (Heart_EX_carn(e)_[bc])
   Carnosine [extracellular space] <=> Carnosine [bc]

4858. Exchange of Carnosine (from[e] toblood) (Stomach_EX_carn(e)_[bc])
   Carnosine [extracellular space] <=> Carnosine [bc]

4859. Exchange of Carnosine (from[e] toblood) (Cervix_EX_carn(e)_[bc])
   Carnosine [extracellular space] <=> Carnosine [bc]

4860. Exchange of Carnosine (from[e] toblood) (Skin_EX_carn(e)_[bc])
   Carnosine [extracellular space] <=> Carnosine [bc]

4861. Exchange of Carnosine (from[e] toblood) (Breast_EX_carn(e)_[bc])
   Carnosine [extracellular space] <=> Carnosine [bc]

4862. Exchange of Carnosine (from[e] toblood) (Bcells_EX_carn(e)_[bc])
   Carnosine [extracellular space] <=> Carnosine [bc]

4863. Exchange of Taurodeoxycholic Acid (from[e] toblood) (Liver_EX_tdechola(e)_[bc])
   Taurodeoxycholic acid [extracellular space] <=> Taurodeoxycholic acid [bc]

4864. Kidney_EX_tdechola(e)_[bc]
   Taurodeoxycholic acid [bc] => Taurodeoxycholic acid [extracellular space]

4865. Kidney_EX_tdechola(e)_[u]
   Taurodeoxycholic acid [extracellular space] => Taurodeoxycholic acid [compartment u]

4866. BBB_TDECHOLA[CSF]upt
   Taurodeoxycholic acid [bc] => Taurodeoxycholic acid [csf]

4867. Exchange of Taurodeoxycholic Acid (from[e] tocerebrospinal fluid) (Brain_EX_tdechola(e)_[csf])
   Taurodeoxycholic acid [extracellular space] <=> Taurodeoxycholic acid [csf]

4868. Export oftdechola[csf] from CSF to blood via lyymph (BBB_TDECHOLA[CSF]exp)
   Taurodeoxycholic acid [csf] => Taurodeoxycholic acid [bc]

4869. Colon_EX_tdechola(e)_[bc]
   Taurodeoxycholic acid [bc] => Taurodeoxycholic acid [extracellular space]

4870. Pancreas_EX_tdechola(e)_[bc]
   Taurodeoxycholic acid [bc] => Taurodeoxycholic acid [extracellular space]

4871. sIEC_EX_tdechola(e)_[bc]
   Taurodeoxycholic acid [bc] => Taurodeoxycholic acid [extracellular space]

4872. Exchange of FMN (from[e] toblood) (Liver_EX_fmn(e)_[bc])
   Flavin Mononucleotide [extracellular space] <=> Flavin Mononucleotide [bc]

4873. Exchange of FMN (frombloodto[e] (Colon_EX_fmn(e)_[bc])
   Flavin Mononucleotide [bc] => Flavin Mononucleotide [extracellular space]

4874. Exchange of FMN (from[e] toblood) (Retina_EX_fmn(e)_[bc])
   Flavin Mononucleotide [extracellular space] <=> Flavin Mononucleotide [bc]

4875. Exchange of FMN (from[e] toblood) (Platelet_EX_fmn(e)_[bc])
   Flavin Mononucleotide [extracellular space] <=> Flavin Mononucleotide [bc]

4876. Kidney_EX_fmn(e)_[bc]
   Flavin Mononucleotide [bc] => Flavin Mononucleotide [extracellular space]

4877. Kidney_EX_fmn(e)_[u]
   Flavin Mononucleotide [extracellular space] => Flavin Mononucleotide [compartment u]

4878. Acid Phosphatase (FMN), ExtracellularFMN Adenylyltransferase (BBB) (BBB_FMN[CSF]upt)
   Flavin Mononucleotide [bc] => Flavin Mononucleotide [csf]

4879. Exchange of FMN (from[e] tocerebrospinal fluid) (Brain_EX_fmn(e)_[csf])
   Flavin Mononucleotide [extracellular space] <=> Flavin Mononucleotide [csf]

4880. Acid Phosphatase (FMN), ExtracellularFMN Adenylyltransferase (BBB) (BBB_FMN[CSF]exp)
   Flavin Mononucleotide [csf] => Flavin Mononucleotide [bc]

4881. Exchange of FMN (from[e] toblood) (CD4Tcells_EX_fmn(e)_[bc])
   Flavin Mononucleotide [extracellular space] <=> Flavin Mononucleotide [bc]

4882. Exchange of FMN (from[e] toblood) (Monocyte_EX_fmn(e)_[bc])
   Flavin Mononucleotide [extracellular space] <=> Flavin Mononucleotide [bc]

4883. Adipocytes_EX_fmn(e)_[bc]
   Flavin Mononucleotide [extracellular space] <=> Flavin Mononucleotide [bc]

4884. Scord_EX_fmn(e)_[csf]
   Flavin Mononucleotide [extracellular space] <=> Flavin Mononucleotide [csf]

4885. Exchange of Ubiquinone (from[e] toblood) (Liver_EX_q10(e)_[bc])
   Ubiquinone-1 [extracellular space] <=> Ubiquinone-1 [bc]

4886. Exchange of 3- (4-Hydroxyphenyl)Pyruvate (from[e] toblood) (Liver_EX_34hpp(e)_[bc])
   4-Hydroxyphenylpyruvic acid [extracellular space] <=> 4-Hydroxyphenylpyruvic acid [bc]

4887. Exchange of 3- (4-Hydroxyphenyl)Pyruvate (frombloodto[e] (Kidney_EX_34hpp(e)_[bc])
   4-Hydroxyphenylpyruvic acid [bc] => 4-Hydroxyphenylpyruvic acid [extracellular space]

4888. Exchange of 3- (4-Hydroxyphenyl)Pyruvate (from[e] toblood) (Kidney_EX_34hpp(e)_[u])
   4-Hydroxyphenylpyruvic acid [extracellular space] => 4-Hydroxyphenylpyruvic acid [compartment u]

4889. Exchange of 3- (4-Hydroxyphenyl)Pyruvate (from[e] toblood) (Muscle_EX_34hpp(e)_[bc])
   4-Hydroxyphenylpyruvic acid [extracellular space] <=> 4-Hydroxyphenylpyruvic acid [bc]

4890. 4-Hydroxyphenylpyruvate:Oxygen OxidoreductaseTransport of 3- (4-Hydroxyphenyl)Pyruvate (BBB) (BBB_34HPP[CSF]upt)
   4-Hydroxyphenylpyruvic acid [bc] => 4-Hydroxyphenylpyruvic acid [csf]

4891. Exchange of 3- (4-Hydroxyphenyl)Pyruvate (from[e] tocerebrospinal fluid) (Brain_EX_34hpp(e)_[csf])
   4-Hydroxyphenylpyruvic acid [extracellular space] <=> 4-Hydroxyphenylpyruvic acid [csf]

4892. 4-Hydroxyphenylpyruvate:Oxygen OxidoreductaseTransport of 3- (4-Hydroxyphenyl)Pyruvate (BBB) (BBB_34HPP[CSF]exp)
   4-Hydroxyphenylpyruvic acid [csf] => 4-Hydroxyphenylpyruvic acid [bc]

4893. Exchange of 3-Methyl-2-Oxobutanoate (from[e] toblood) (Liver_EX_3mob(e)_[bc])
   alpha-Ketoisovaleric acid [extracellular space] <=> alpha-Ketoisovaleric acid [bc]

4894. Exchange of 3-Methyl-2-Oxobutanoate (frombloodto[e] (Kidney_EX_3mob(e)_[bc])
   alpha-Ketoisovaleric acid [bc] => alpha-Ketoisovaleric acid [extracellular space]

4895. Exchange of 3-Methyl-2-Oxobutanoate (from[e] toblood) (Kidney_EX_3mob(e)_[u])
   alpha-Ketoisovaleric acid [extracellular space] => alpha-Ketoisovaleric acid [compartment u]

4896. Exchange of 3-Methyl-2-Oxobutanoate (from[e] toblood) (Platelet_EX_3mob(e)_[bc])
   alpha-Ketoisovaleric acid [extracellular space] <=> alpha-Ketoisovaleric acid [bc]

4897. 3-Methyl-2-Oxobutanoate Mitochondrial Transport via Proton SymportTransport of 3-Methyl-2-Oxobutanoate (BBB) (BBB_3MOB[CSF]upt)
   alpha-Ketoisovaleric acid [bc] => alpha-Ketoisovaleric acid [csf]

4898. 3-Methyl-2-Oxobutanoate Mitochondrial Transport via Proton SymportTransport of 3-Methyl-2-Oxobutanoate (BBB) (BBB_3MOB[CSF]exp)
   alpha-Ketoisovaleric acid [csf] => alpha-Ketoisovaleric acid [bc]

4899. Exchange of 3-Methyl-2-Oxobutanoate (from[e] toblood) (Retina_EX_3mob(e)_[bc])
   alpha-Ketoisovaleric acid [extracellular space] <=> alpha-Ketoisovaleric acid [bc]

4900. Exchange of 3-Methyl-2-Oxobutanoate (from[e] toblood) (CD4Tcells_EX_3mob(e)_[bc])
   alpha-Ketoisovaleric acid [extracellular space] <=> alpha-Ketoisovaleric acid [bc]

4901. Exchange of 3-Methyl-2-Oxobutanoate (from[e] toblood) (Nkcells_EX_3mob(e)_[bc])
   alpha-Ketoisovaleric acid [extracellular space] <=> alpha-Ketoisovaleric acid [bc]

4902. Exchange of 3-Methyl-2-Oxopentanoate (from[e] toblood) (Liver_EX_3mop(e)_[bc])
   3-Methyl-2-Oxovaleric Acid [extracellular space] <=> 3-Methyl-2-Oxovaleric Acid [bc]

4903. Exchange of 3-Methyl-2-Oxopentanoate (frombloodto[e] (Kidney_EX_3mop(e)_[bc])
   3-Methyl-2-Oxovaleric Acid [bc] => 3-Methyl-2-Oxovaleric Acid [extracellular space]

4904. Exchange of 3-Methyl-2-Oxopentanoate (from[e] toblood) (Kidney_EX_3mop(e)_[u])
   3-Methyl-2-Oxovaleric Acid [extracellular space] => 3-Methyl-2-Oxovaleric Acid [compartment u]

4905. Exchange of 3-Methyl-2-Oxopentanoate (from[e] toblood) (Retina_EX_3mop(e)_[bc])
   3-Methyl-2-Oxovaleric Acid [extracellular space] <=> 3-Methyl-2-Oxovaleric Acid [bc]

4906. 3-Methyl-2-Oxopentanoate Mitochondrial Transport via Proton SymportTransport of 3-Methyl-2-Oxopentanoate (BBB) (BBB_3MOP[CSF]upt)
   3-Methyl-2-Oxovaleric Acid [bc] => 3-Methyl-2-Oxovaleric Acid [csf]

4907. 3-Methyl-2-Oxopentanoate Mitochondrial Transport via Proton SymportTransport of 3-Methyl-2-Oxopentanoate (BBB) (BBB_3MOP[CSF]exp)
   3-Methyl-2-Oxovaleric Acid [csf] => 3-Methyl-2-Oxovaleric Acid [bc]

4908. Exchange of 5-S-Methyl-5-Thioadenosine (from[e] toblood) (Liver_EX_5mta(e)_[bc])
   5'-Methylthioadenosine [extracellular space] <=> 5'-Methylthioadenosine [bc]

4909. Exchange of 5-S-Methyl-5-Thioadenosine (frombloodto[e] (Kidney_EX_5mta(e)_[bc])
   5'-Methylthioadenosine [bc] => 5'-Methylthioadenosine [extracellular space]

4910. Exchange of 5-S-Methyl-5-Thioadenosine (from[e] toblood) (Kidney_EX_5mta(e)_[u])
   5'-Methylthioadenosine [extracellular space] => 5'-Methylthioadenosine [compartment u]

4911. Exchange of 5-S-Methyl-5-Thioadenosine (from[e] toblood) (Spleen_EX_5mta(e)_[bc])
   5'-Methylthioadenosine [extracellular space] <=> 5'-Methylthioadenosine [bc]

4912. Exchange of 5-S-Methyl-5-Thioadenosine (from[e] toblood) (Muscle_EX_5mta(e)_[bc])
   5'-Methylthioadenosine [extracellular space] <=> 5'-Methylthioadenosine [bc]

4913. Exchange of 5-S-Methyl-5-Thioadenosine (from[e] toblood) (Skin_EX_5mta(e)_[bc])
   5'-Methylthioadenosine [extracellular space] <=> 5'-Methylthioadenosine [bc]

4914. Exchange of 5-S-Methyl-5-Thioadenosine (from[e] toblood) (Adipocytes_EX_5mta(e)_[bc])
   5'-Methylthioadenosine [extracellular space] <=> 5'-Methylthioadenosine [bc]

4915. Exchange of 5-S-Methyl-5-Thioadenosine (from[e] toblood) (Thyroidgland_EX_5mta(e)_[bc])
   5'-Methylthioadenosine [extracellular space] <=> 5'-Methylthioadenosine [bc]

4916. Exchange of 5-S-Methyl-5-Thioadenosine (from[e] toblood) (Pthyroidgland_EX_5mta(e)_[bc])
   5'-Methylthioadenosine [extracellular space] <=> 5'-Methylthioadenosine [bc]

4917. Exchange of 5-S-Methyl-5-Thioadenosine (from[e] toblood) (Stomach_EX_5mta(e)_[bc])
   5'-Methylthioadenosine [extracellular space] <=> 5'-Methylthioadenosine [bc]

4918. Exchange of 5-S-Methyl-5-Thioadenosine (from[e] toblood) (Uterus_EX_5mta(e)_[bc])
   5'-Methylthioadenosine [extracellular space] <=> 5'-Methylthioadenosine [bc]

4919. Exchange of 5-S-Methyl-5-Thioadenosine (from[e] toblood) (Breast_EX_5mta(e)_[bc])
   5'-Methylthioadenosine [extracellular space] <=> 5'-Methylthioadenosine [bc]

4920. Exchange of 5-S-Methyl-5-Thioadenosine (from[e] toblood) (Cervix_EX_5mta(e)_[bc])
   5'-Methylthioadenosine [extracellular space] <=> 5'-Methylthioadenosine [bc]

4921. Exchange of 5-S-Methyl-5-Thioadenosine (from[e] toblood) (RBC_EX_5mta(e)_[bc])
   5'-Methylthioadenosine [extracellular space] <=> 5'-Methylthioadenosine [bc]

4922. Exchange of 5-Oxoprolinate (from[e] toblood) (Liver_EX_5oxpro(e)_[bc])
   Pyroglutamic acid [extracellular space] <=> Pyroglutamic acid [bc]

4923. Exchange of 5-Oxoprolinate (frombloodto[e] (Pancreas_EX_5oxpro(e)_[bc])
   Pyroglutamic acid [bc] => Pyroglutamic acid [extracellular space]

4924. Exchange of 5-Oxoprolinate (from[e] toblood) (Lung_EX_5oxpro(e)_[bc])
   Pyroglutamic acid [extracellular space] <=> Pyroglutamic acid [bc]

4925. Exchange of 5-Oxoprolinate (from[e] toblood) (Muscle_EX_5oxpro(e)_[bc])
   Pyroglutamic acid [extracellular space] <=> Pyroglutamic acid [bc]

4926. Exchange of 5-Oxoprolinate (from[e] toblood) (Skin_EX_5oxpro(e)_[bc])
   Pyroglutamic acid [extracellular space] <=> Pyroglutamic acid [bc]

4927. Exchange of 5-Oxoprolinate (from[e] toblood) (Thyroidgland_EX_5oxpro(e)_[bc])
   Pyroglutamic acid [extracellular space] <=> Pyroglutamic acid [bc]

4928. Exchange of 5-Oxoprolinate (from[e] toblood) (Stomach_EX_5oxpro(e)_[bc])
   Pyroglutamic acid [extracellular space] <=> Pyroglutamic acid [bc]